bin_169 (David-Lee86/min-com-choc): Reactions with no subsystem (part 7 of 8)
Organism: an organism or community that the file does not name
1227 reactions and 1249 genes.

946. BC1960 (RXN-11290)
   a peptidoglycan + H2O -> a deacetylated peptidoglycan + acetate  (cytosol)
   Genes: bin_169_contig5_14383_15342_+

947. RXN-18600
   4-phospho-D-threonate + NAD+ -> glycerone phosphate + CO2 + NADH  (cytosol)
   Genes: (bin_169_contig46_79510_80034_-) or (bin_169_contig46_80072_80491_-)

948. (S)(+)-Allantoin racemase (ALLANTOIN-RACEMASE-RXN)
   (S)-(+)-allantoin <-> (R)-(-)-allantoin  (cytosol)
   Genes: (bin_169_contig5_13617_14348_+) or (bin_169_contig68_27721_28140_-)

949. aldose 1-epimerase (RXN-18707)
   an [L-cysteine desulfurase]-S-sulfanyl-L-cysteine + a [TusA]-L-cysteine -> an [L-cysteine desulfurase]-L-cysteine + a [TusA sulfur-carrier protein]-S-sulfanyl-L-cysteine  (cytosol)

950. RXN-22697
   an [L-cysteine desulfurase]-S-sulfanyl-L-cysteine + a [molybdopterin synthase sulfurtransferase]-L-cysteine -> an [L-cysteine desulfurase]-L-cysteine + a [molybdopterin synthase sulfurtransferase]-S-sulfanyl-L-cysteine  (cytosol)

951. RXN-21565
   an [L-cysteine desulfurase]-S-sulfanyl-L-cysteine + a [bis(guanylyl molybdopterin) cofactor chaperone]-L-cysteine -> an [L-cysteine desulfurase]-L-cysteine + a [bis(guanylyl molybdopterin) cofactor chaperone]-S-sulfanyl-L-cysteine  (cytosol)

952. aminopeptidase (RXN0-5052)
   an aminopeptidase substrate + H2O -> a peptide + a proteinogenic amino acid + 2 H+  (cytosol)
   Genes: (bin_169_contig57_118252_119208_+) or (bin_169_contig72_54168_56735_+) or (bin_169_contig69_156118_156714_+) or (bin_169_contig46_36433_37134_+) or (bin_169_contig17_6426_7070_-) or (bin_169_contig52_121829_123340_-) or (bin_169_contig53_68567_69142_-) or (bin_169_contig53_69118_69888_-) or (bin_169_contig17_6050_6472_-) or (bin_169_contig57_117923_118108_+) or (bin_169_contig59_40863_42089_+) or (bin_169_contig69_155948_156112_+)

953. Bilirubin:oxygen oxidoreductase (BILIRUBIN-OXIDASE-RXN)
   2 (Z,Z)-bilirubin-IX α + dioxygen -> 2 (Z,Z)-biliverdin-IX α + 2 H2O  (cytosol)
   Genes: bin_169_contig46_74729_76453_-

954. RXN-9758
   dimethyl(3-oxopropyl)sulfanium + H2O + NAD+ -> dimethylsulfoniopropanoate + NADH + 2 H+  (cytosol)
   Genes: (bin_169_contig22_195544_196989_-) or (bin_169_contig74_7175_8647_-)

955. 23S rRNA pseudouridine955/2504/2580 synthase (RXN-11838)
   uridine955/2504/2580 in 23S rRNA -> a pseudouridine955/2504/2580 in 23S rRNA  (cytosol)
   Genes: (bin_169_contig59_9069_9686_+) or (bin_169_contig59_8729_9103_+)

956. Fe3+-ABC transport (3.6.3.30-RXN)
   Fe3+ [extracellular] + ATP [cytosol] + H2O [cytosol] -> Fe3+ [cytosol] + ADP [cytosol] + phosphate [cytosol] + H+ [cytosol]
   Genes: (bin_169_contig48_115618_116283_+) or (bin_169_contig66_152164_152784_-) or (bin_169_contig22_123497_123814_+) or (bin_169_contig22_123826_124566_+) or (bin_169_contig66_151723_152031_-) or (bin_169_contig53_262913_263980_-)

957. RXN-15952
   an [RNA]-3'-ribonucleoside-2',3'-cyclophosphate + H2O -> an [RNA]-3'-ribunucleoside-2'-phosphate + H+  (cytosol)
   Genes: bin_169_contig46_63537_63992_+

958. RXN-16001
   L-allo-threonine + NADP+ -> aminoacetone + CO2 + NADPH  (cytosol)
   Genes: bin_169_contig22_11444_12190_-

959. L-allo-threonine dehydrogenase (RXN-16000)
   L-allo-threonine + NADP+ -> L-2-amino-3-oxobutanoate + NADPH + H+  (cytosol)

960. L-2-amino-3-oxobutanoate decarboxylation (spontaneous) (THREOSPON-RXN)
   L-2-amino-3-oxobutanoate + H+ -> aminoacetone + CO2  (cytosol)

961. FAD AMP-lyase (cyclic-FMN-forming) (RXN-11695)
   FAD -> AMP + riboflavin cyclic-4',5'-phosphate  (cytosol)
   Genes: (bin_169_contig60_119686_120516_+) or (bin_169_contig60_119282_119689_+) or (bin_169_contig22_105465_107150_-)

962. tRNA (uracil-2'-O-)-methyltransferase (2.1.1.34-RXN)
   S-adenosyl-L-methionine + a guanosine18 in tRNA -> a 2'-O-methylguanosine18 in tRNA + S-adenosyl-L-homocysteine + H+  (cytosol)
   Genes: (bin_169_contig57_115044_115970_+) or (bin_169_contig6_28880_29347_-)

963. GTP:uridine 5'-phosphotransferase (URKI-RXN)
   uridine + GTP -> H+ + UMP + GDP  (cytosol)
   Genes: (bin_169_contig32_2086_2724_-) or (bin_169_contig57_163328_163954_+) or (bin_169_contig48_47994_48863_+)

964. uridine kinase (CYTIDINEKIN-RXN)
   cytidine + GTP -> H+ + CMP + GDP  (cytosol)
   Genes: (bin_169_contig32_2086_2724_-) or (bin_169_contig57_163328_163954_+) or (bin_169_contig48_47994_48863_+)

965. 23S rRNA pseudouridine2457 synthase (RXN-11834)
   uridine2457 in 23S rRNA -> a pseudouridine2457 in 23S rRNA  (cytosol)
   Genes: bin_169_contig59_49510_50178_-

966. glycerol-2-phosphatase (GLYCEROL-2-PHOSPHATASE-RXN)
   glycerol 2-phosphate + H2O -> glycerol + phosphate  (cytosol)
   Genes: bin_169_contig57_114302_115105_-

967. RXN0-5267.cp (TRANS-RXN-395)
   4 H+ [extracellular] -> 4 H+ [cytosol]

968. RXN-10949 (RXN-10954)
   1D-myo-inositol 6-monophosphate + H2O -> myo-inositol + phosphate  (cytosol)
   Genes: (bin_169_contig57_114302_115105_-) or (bin_169_contig66_150909_151598_-) or (bin_169_contig23_34829_35638_+)

969. RXN1YI0-21
   dioxygen [extracellular] + 4 H+ [extracellular] + 4 e- [cytosol] -> 2 H2O [extracellular]

970. RXN-18693
   a thiocarboxylated [SAMP] C-terminal glycine + a uridine34 in tRNA + ATP + H2O -> a [SAMP] C-terminal glycine + a 2-thiouridine34 in tRNA + AMP + diphosphate + 2 H+  (cytosol)
   Genes: (bin_169_contig59_47839_48243_-) or (bin_169_contig59_48243_48914_-)

971. RXN-10953
   1D-myo-inositol 5-monophosphate + H2O -> myo-inositol + phosphate  (cytosol)
   Genes: (bin_169_contig57_114302_115105_-) or (bin_169_contig66_150909_151598_-) or (bin_169_contig23_34829_35638_+)

972. myo-Inositol 1-phosphate phosphahydrolase (RXN-10949)
   a myo-inositol monophosphate + H2O -> myo-inositol + phosphate  (cytosol)
   Genes: (bin_169_contig57_114302_115105_-) or (bin_169_contig66_150909_151598_-) or (bin_169_contig23_34829_35638_+)

973. myo-Inositol 1-phosphate phosphahydrolase (RXN0-5408)
   H2O + 1D-myo-inositol 1-monophosphate -> myo-inositol + phosphate  (cytosol)
   Genes: (bin_169_contig57_114302_115105_-) or (bin_169_contig66_150909_151598_-) or (bin_169_contig23_34829_35638_+)

974. RNase D (3.1.13.5-RXN)
   a tRNA precursor + H2O -> a tRNA + a nucleoside 5'-monophosphate  (cytosol)
   Genes: bin_169_contig11_52996_54141_+

975. RXN-10949 (RXN-7253)
   1D-myo-inositol 2-monophosphate + H2O -> myo-inositol + phosphate  (cytosol)
   Genes: (bin_169_contig57_114302_115105_-) or (bin_169_contig66_150909_151598_-) or (bin_169_contig23_34829_35638_+)

976. myo-Inositol 4-phosphate phosphahydrolase (RXN-10952)
   1D-myo-inositol 4-monophosphate + H2O -> myo-inositol + phosphate  (cytosol)
   Genes: (bin_169_contig57_114302_115105_-) or (bin_169_contig66_150909_151598_-) or (bin_169_contig23_34829_35638_+)

977. RNase E (3.1.26.12-RXN)
   RNase E degradation substrate mRNA + H2O -> an mRNA fragment  (cytosol)
   Genes: bin_169_contig59_4697_8158_-

978. RXN0-6523
   RNase G degradation substrate mRNA + H2O -> 2 an mRNA fragment  (cytosol)
   Genes: bin_169_contig59_4697_8158_-

979. RXN0-6522
   a 9S rRNA + 2 H2O -> a 5S rRNA + 2 an rRNA fragment  (cytosol)
   Genes: bin_169_contig59_4697_8158_-

980. ATP:[isocitrate dehydrogenase (NADP+)] phosphotransferase (PHOSICITDEHASE-RXN)
   an isocitrate dehydrogenase + ATP <-> a phosphorylated isocitrate dehydrogenase + ADP  (cytosol)
   Genes: bin_169_contig31_2806_4602_+

981. RXN0-6521
   RNase E mRNA processing substrate + H2O -> RNase E processing product mRNA + an mRNA fragment  (cytosol)
   Genes: bin_169_contig59_4697_8158_-

982. cis-Δ21-39-hydroxy-40-methyl-C59:1-[acp] reductase (RXN1G-3641)
   S-adenosyl-L-methionine + a cis-delta21-39-oxo-40-methyl-C59:1-[acp] -> a cis-keto-C60-meroacyl-[acp] + S-adenosyl-L-homocysteine + H+  (cytosol)
   Genes: (bin_169_contig73_47822_48718_-) or (bin_169_contig73_48718_48906_-) or (bin_169_contig73_48935_49102_-)

983. RXN1G01-65
   S-adenosyl-L-methionine + a [phospholipid]-palmitoleate -> a [phospholipid]-8-(2-hexylcyclopropyl)octanoate + S-adenosyl-L-homocysteine + H+  (cytosol)
   Genes: (bin_169_contig73_47822_48718_-) or (bin_169_contig73_48718_48906_-) or (bin_169_contig73_48935_49102_-)

984. RXN-7421
   S-adenosyl-L-methionine + a [phospholipid]-oleate -> a [phospholipid]-9,10-methyleneoctadecanoate + S-adenosyl-L-homocysteine + H+  (cytosol)
   Genes: (bin_169_contig73_47822_48718_-) or (bin_169_contig73_48718_48906_-) or (bin_169_contig73_48935_49102_-)

985. cis-cyclopropane-Δ19-37-hydroxy-38-methyl-C57:1-[acp] synthase (RXN1G-2544)
   S-adenosyl-L-methionine + a cis-delta19-37-methoxy-38-methyl-C57:1-[acp] -> a cis-methoxy-C59-meroacyl-[acp] + S-adenosyl-L-homocysteine + H+  (cytosol)
   Genes: (bin_169_contig73_47822_48718_-) or (bin_169_contig73_48718_48906_-) or (bin_169_contig73_48935_49102_-)

986. RXN-13909
   an N10-formyltetrahydrofolate + NAD+ <-> an N10-formyl-7,8-dihydrofolate + NADH + H+  (cytosol)
   Genes: (bin_169_contig66_179800_180453_-) or (bin_169_contig57_107171_107980_-) or (bin_169_contig57_107952_108356_-)

987. Reduced ferredoxin:dinitrogen oxidoreductase (ATP-hydrolysing) (RXN0-5255)
   2 H+ [extracellular] + 2 e- [cytosol] -> H2 [extracellular]

988. 3.4.21.92-RXN (3.4.21.107-RXN)
   H2O + a protein -> 2 a peptide + 2 H+  (cytosol)
   Genes: (bin_169_contig52_22608_22955_-) or (bin_169_contig46_44991_46436_-) or (bin_169_contig52_22952_23977_-)

989. ABC-type vitamin B12 transporter (3.6.3.33-RXN)
   a Coα-[α-(5,6-dimethylbenzimidazolyl)]-cobamide [extracellular] + H2O [cytosol] + ATP [cytosol] -> a Coα-[α-(5,6-dimethylbenzimidazolyl)]-cobamide [cytosol] + phosphate [cytosol] + ADP [cytosol]
   Genes: (bin_169_contig73_20244_20951_+) or (bin_169_contig73_21811_22557_+) or (bin_169_contig73_20960_21226_+)

990. ABC-type vitamin B12 transporter (ABC-5-RXN)
   ATP [cytosol] + cob(I)alamin [extracellular] + H2O [cytosol] -> ADP [cytosol] + phosphate [cytosol] + cob(I)alamin [cytosol] + H+ [cytosol]
   Genes: (bin_169_contig73_20244_20951_+) or (bin_169_contig73_21811_22557_+) or (bin_169_contig73_20960_21226_+)

991. ABC-type vitamin B12 transporter (TRANS-RXN-296)
   cob(II)inamide [extracellular] + ATP [cytosol] + H2O [cytosol] -> cob(II)inamide [cytosol] + ADP [cytosol] + phosphate [cytosol] + H+ [cytosol]
   Genes: (bin_169_contig73_20244_20951_+) or (bin_169_contig73_21811_22557_+) or (bin_169_contig73_20960_21226_+)

992. ATP:cobinamide Cobeta-adenosyltransferase (BTUR2-RXN)
   2 ATP + 2 cob(II)inamide + a [reduced flavoprotein] -> 2 adenosylcobinamide + 2 triphosphate + an [oxidized flavoprotein] + 2 H+  (cytosol)
   Genes: bin_169_contig62_73631_74107_+

993. 23S rRNA (adenine1618-N6)-methyltransferase (RXN-11596)
   S-adenosyl-L-methionine + adenine1618 in 23S rRNA -> an N6-methyladenine1618 in 23S rRNA + S-adenosyl-L-homocysteine + H+  (cytosol)
   Genes: bin_169_contig2_16662_17588_+

994. RXN-20516
   an N-palmitoyl-phosphatidylethanolamine + H2O -> palmitoyl ethanolamide + a phosphatidate + H+  (cytosol)
   Genes: bin_169_contig11_34131_34265_+

995. D-glycero-alpha-D-manno-heptose 1,7-bisphosphate 7-phosphatase (RXN-11365)
   D-glycero-α-D-manno-heptose 1,7-bisphosphate + H2O -> D-glycero-α-D-manno-heptose 1-phosphate + phosphate  (cytosol)
   Genes: bin_169_contig46_2939_3544_-

996. RXN-21238
   NAD+ [extracellular] + H+ [extracellular] + 2 e- [cytosol] -> NADH [extracellular]

997. 23S RNA PSI746 synthase (RXN-11843)
   uridine746 in 23S rRNA <-> a pseudouridine746 in 23S rRNA  (cytosol)
   Genes: (bin_169_contig66_25916_26128_-) or (bin_169_contig20_41496_42155_+) or (bin_169_contig66_25731_25883_-)

998. nucleoside-triphosphatase (NUCLEOSIDE-TRIPHOSPHATASE-RXN)
   H2O + a nucleoside triphosphate -> phosphate + a nucleoside diphosphate + H+  (cytosol)
   Genes: (bin_169_contig45_47110_48927_-) or (bin_169_contig52_50238_50498_+) or (bin_169_contig59_37815_38516_+) or (bin_169_contig11_47724_47963_+) or (bin_169_contig57_87531_89330_+) or (bin_169_contig39_7777_8235_+) or (bin_169_contig67_66529_67188_-) or (bin_169_contig64_31299_32372_+) or (bin_169_contig57_160543_161310_+) or (bin_169_contig66_123369_123938_-) or (bin_169_contig20_41_370_-) or (bin_169_contig64_14715_15287_-) or (bin_169_contig77_6241_7863_-) or (bin_169_contig57_137042_138535_+) or (bin_169_contig71_322_2247_-) or (bin_169_contig73_20960_21226_+) or (bin_169_contig58_43483_44610_-) or (bin_169_contig22_82861_84279_+) or (bin_169_contig78_30848_31267_+) or (bin_169_contig78_24687_25505_+) or (bin_169_contig52_53032_53337_+) or (bin_169_contig60_68391_69860_+) or (bin_169_contig78_29717_30823_+) or (bin_169_contig72_7729_11199_+) or (bin_169_contig52_24676_25803_+) or (bin_169_contig52_89564_92254_+) or (bin_169_contig52_97712_99616_+) or (bin_169_contig39_6321_7592_+) or (bin_169_contig59_32396_35839_-) or (bin_169_contig8_1_669_-) or (bin_169_contig11_49301_49633_+) or (bin_169_contig78_25903_26373_+) or (bin_169_contig27_45564_46346_-) or (bin_169_contig6_89446_90783_-) or (bin_169_contig46_3733_4764_+) or (bin_169_contig69_62614_63705_+) or (bin_169_contig60_39565_40638_+) or (bin_169_contig55_11531_12937_-) or (bin_169_contig78_29427_29693_+) or (bin_169_contig6_93810_96008_-) or (bin_169_contig50_7671_8858_+) or (bin_169_contig48_166039_168087_-) or (bin_169_contig17_37483_38844_+) or (bin_169_contig20_67317_69227_-) or (bin_169_contig72_85381_86082_+) or (bin_169_contig78_26388_26921_+) or (bin_169_contig17_48978_50972_+) or (bin_169_contig69_5691_6602_-) or (bin_169_contig71_11069_11797_+) or (bin_169_contig48_168095_169411_-) or (bin_169_contig64_24045_24938_-) or (bin_169_contig20_40402_41475_+) or (bin_169_contig47_72281_73348_-) or (bin_169_contig16_5285_6292_-) or (bin_169_contig78_26936_28477_+) or (bin_169_contig55_36638_36961_-) or (bin_169_contig50_29067_31112_-) or (bin_169_contig57_98609_102499_+) or (bin_169_contig60_74468_77299_-) or (bin_169_contig48_231627_232118_+) or (bin_169_contig69_4076_4507_+) or (bin_169_contig67_67188_68057_-) or (bin_169_contig52_16047_17588_+) or (bin_169_contig61_22071_23786_-) or (bin_169_contig57_91179_92081_+) or (bin_169_contig71_3_362_-) or (bin_169_contig47_35333_37156_-) or (bin_169_contig52_57691_58866_+) or (bin_169_contig78_7637_8146_-) or (bin_169_contig78_25556_25795_+) or (bin_169_contig50_28474_29031_-) or (bin_169_contig17_18880_19674_-) or (bin_169_contig50_3175_4278_+) or (bin_169_contig72_2794_3714_-) or (bin_169_contig50_2690_3166_+) or (bin_169_contig47_43186_44223_-) or (bin_169_contig39_5570_6193_+) or (bin_169_contig78_28530_29396_+) or (bin_169_contig72_86148_87434_+) or (bin_169_contig47_73314_74303_-) or (bin_169_contig6_26578_28656_-) or (bin_169_contig45_8998_11496_+) or (bin_169_contig72_4255_5484_-) or (bin_169_contig64_20348_21175_-) or (bin_169_contig64_15268_15603_-) or (bin_169_contig53_2313_5693_-) or (bin_169_contig54_14861_15700_-) or (bin_169_contig73_20244_20951_+) or (bin_169_contig73_21811_22557_+) or (bin_169_contig22_82109_82858_+) or (bin_169_contig26_3_2654_+) or (bin_169_contig46_46573_48069_-) or (bin_169_contig11_54475_55287_-) or (bin_169_contig55_34444_35364_-) or (bin_169_contig50_7105_7674_+) or (bin_169_contig72_3714_4181_-) or (bin_169_contig48_165455_166027_-) or (bin_169_contig64_13156_14724_-) or (bin_169_contig39_8232_10130_+) or (bin_169_contig45_28845_29747_-) or (bin_169_contig62_6710_8782_-) or (bin_169_contig60_25967_27049_+) or (bin_169_contig77_3408_5303_-) or (bin_169_contig72_1985_2572_-) or (bin_169_contig49_9733_12141_+) or (bin_169_contig52_82355_84295_+) or (bin_169_contig69_6703_7317_-) or (bin_169_contig48_169489_169773_-) or (bin_169_contig78_8166_8948_-) or (bin_169_contig78_8956_9435_-) or (bin_169_contig20_38570_40519_+) or (bin_169_contig72_1_471_+) or (bin_169_contig77_5300_6244_-) or (bin_169_contig45_28217_28777_-) or (bin_169_contig17_9663_10832_+) or (bin_169_contig49_1521_2885_-) or (bin_169_contig47_42005_43171_-) or (bin_169_contig54_15681_16712_-) or (bin_169_contig53_252145_253734_-) or (bin_169_contig17_48400_48903_+) or (bin_169_contig27_44968_45567_-) or (bin_169_contig55_36189_36695_-) or (bin_169_contig3_22620_24515_-) or (bin_169_contig78_14275_15777_+) or (bin_169_contig62_8728_10605_-) or (bin_169_contig72_70957_72870_+) or (bin_169_contig72_30765_32513_+) or (bin_169_contig45_25256_27160_-) or (bin_169_contig64_20977_21627_-) or (bin_169_contig60_21329_23713_-) or (bin_169_contig13_68953_70335_+) or (bin_169_contig13_95017_95535_-) or (bin_169_contig52_50479_51051_+) or (bin_169_contig60_27051_27437_+) or (bin_169_contig13_71675_73342_-) or (bin_169_contig45_29816_30307_-) or (bin_169_contig11_47881_49248_+) or (bin_169_contig47_69350_70645_+) or (bin_169_contig60_27437_27721_+) or (bin_169_contig64_23068_23991_-) or (bin_169_contig64_26627_26959_-) or (bin_169_contig17_10814_11008_+) or (bin_169_contig57_80372_81700_-) or (bin_169_contig20_2235_3389_-) or (bin_169_contig17_19740_21440_-) or (bin_169_contig48_230599_231618_+) or (bin_169_contig52_45629_46354_-) or (bin_169_contig52_123607_124707_+) or (bin_169_contig34_47578_48666_+)

999. 3-phytase (RXN0-1001)
   phytate + H2O -> D-myo-inositol (1,2,4,5,6)-pentakisphosphate + phosphate  (cytosol)
   Genes: bin_169_contig72_92926_94608_+

1000. Pus9p (RXN-11842)
   a uridine32 in tRNA -> a pseudouridine32 in tRNA  (cytosol)
   Genes: (bin_169_contig66_25916_26128_-) or (bin_169_contig20_41496_42155_+) or (bin_169_contig66_25731_25883_-)

1001. (R)-2-Methylmalate hydro-lyase (R-2-METHYLMALATE-DEHYDRATASE-RXN)
   (R)-citramalate <-> citraconate + H2O  (cytosol)
   Genes: (bin_169_contig20_26507_27913_+) or (bin_169_contig20_27917_28522_+) or (bin_169_contig21_3123_3749_+) or (bin_169_contig21_1700_3121_+)

1002. 1,3-diphosphoglycerate phosphatase (ACYLPHOSPHATASE-RXN)
   H2O + an acyl phosphate <-> phosphate + a carboxylate + H+  (cytosol)
   Genes: bin_169_contig72_90872_91150_+

1003. endopeptidase (RXN0-5195)
   a protein + H2O -> 2 a peptide + 2 H+  (cytosol)
   Genes: (bin_169_contig20_59678_60178_-) or (bin_169_contig57_167793_168086_-) or (bin_169_contig48_139974_142016_-) or (bin_169_contig52_22608_22955_-) or (bin_169_contig46_28217_29566_-) or (bin_169_contig11_27584_28747_+) or (bin_169_contig67_47328_48152_-) or (bin_169_contig6_90789_91325_-) or (bin_169_contig58_71968_72390_-) or (bin_169_contig57_166625_167044_-) or (bin_169_contig37_17900_18817_-) or (bin_169_contig57_167041_167796_-) or (bin_169_contig71_28111_29316_-) or (bin_169_contig73_53102_53344_-) or (bin_169_contig39_7777_8235_+) or (bin_169_contig73_53374_53700_-) or (bin_169_contig73_53709_53888_-) or (bin_169_contig52_22175_22372_-) or (bin_169_contig33_37797_39008_-) or (bin_169_contig34_32373_33491_-) or (bin_169_contig58_71066_71971_-) or (bin_169_contig39_8232_10130_+) or (bin_169_contig69_1685_3013_-) or (bin_169_contig53_3_2210_-) or (bin_169_contig48_99629_100453_-) or (bin_169_contig11_12405_14432_+) or (bin_169_contig52_21444_22160_-) or (bin_169_contig52_22952_23977_-) or (bin_169_contig52_82355_84295_+) or (bin_169_contig11_28744_29622_+) or (bin_169_contig46_44991_46436_-) or (bin_169_contig11_29841_30722_+) or (bin_169_contig57_89340_90311_+) or (bin_169_contig52_78858_80249_-) or (bin_169_contig16_3440_4015_-) or (bin_169_contig70_12277_14172_-) or (bin_169_contig22_250757_251692_-) or (bin_169_contig14_7051_8238_+)

1004. hexokinase (HEXOKINASE-RXN)
   a D-hexose + ATP -> D-hexose 6-phosphate + ADP + H+  (cytosol)
   Genes: (bin_169_contig34_23681_24574_-) or (bin_169_contig67_84973_85938_-) or (bin_169_contig27_81724_82635_+)

1005. 16S rRNA (cytosine1402-N4)-methyltransferase (RXN-11638)
   S-adenosyl-L-methionine + a cytidine1402 in 16S rRNA -> S-adenosyl-L-homocysteine + an N4-methylcytidine1402 in 16S rRNA + H+  (cytosol)
   Genes: bin_169_contig20_17612_18553_-

1006. 23S rRNA (cytidine2498-2'-O)-methyltransferase (RXN-11589)
   S-adenosyl-L-methionine + a cytidine2498 in 23S rRNA -> a 2-O-methylcytidine2498 in 23S rRNA + S-adenosyl-L-homocysteine + H+  (cytosol)
   Genes: bin_169_contig9_5157_6257_+

1007. RXN-18694
   cyclic pyranopterin phosphate + 2 a thiocarboxylated [SAMP] C-terminal glycine + H2O -> 2 a [SAMP] C-terminal glycine + molybdopterin + 4 H+  (cytosol)
   Genes: bin_169_contig55_18903_19355_-

1008. RXN-21601
   MoO2-molybdopterin cofactor + molybdopterin + 2 GTP + 3 H+ -> bis(guanylyl molybdopterin) cofactor + 2 diphosphate + H2O  (cytosol)
   Genes: (bin_169_contig6_2190_2711_-) or (bin_169_contig6_2711_3301_-) or (bin_169_contig57_2624_2761_-)

1009. 8-oxo-dGDP phosphatase (RXN-14205)
   8-oxo-dGTP + 2 H2O -> 8-oxo-dGMP + 2 phosphate + 2 H+  (cytosol)
   Genes: bin_169_contig26_2765_3160_+

1010. 23S rRNA (uracil1939-C5)-methyltransferase (RXN-11601)
   S-adenosyl-L-methionine + a uracil1939 in 23S rRNA -> a 5-methyluracil1939 in 23S rRNA + S-adenosyl-L-homocysteine + H+  (cytosol)
   Genes: bin_169_contig9_24490_25806_+

1011. phospholipase D (RXN-20531)
   a 1-acyl-2-arachidonoyl-phosphatidylcholine + H2O -> a 1-acyl-2-arachidonoyl-sn-glycerol 3-phosphate + choline + H+  (cytosol)
   Genes: (bin_169_contig55_15285_15809_+) or (bin_169_contig55_14564_15247_+)

1012. RXN-20524
   CTP + a 1-acyl-2-arachidonoyl-sn-glycerol 3-phosphate + H+ -> a CDP-1-acyl-2-arachidonoyl-glycerol + diphosphate  (cytosol)
   Genes: bin_169_contig46_29579_30436_-

1013. RXN-22713
   chorismate + ammonia + H+ -> 4-amino-4-deoxychorismate + H2O  (cytosol)

1014. TruC (RXN-11840)
   a uridine65 in tRNA -> a pseudouridine65 in tRNA  (cytosol)
   Genes: bin_169_contig9_11201_11980_+

1015. 5-(Methylthio)-2,3-dioxopentyl-phosphate phosphohydrolase (3.1.3.77-RXN)
   5-(methylsulfanyl)-2,3-dioxopentyl 1-phosphate + H2O -> H+ + 1,2-dihydroxy-5-(methylsulfanyl)pent-1-en-3-one + phosphate  (cytosol)
   Genes: bin_169_contig27_7172_7537_+

1016. ABC-type xenobiotic transporter (3.6.3.44-RXN)
   ATP [cytosol] + a xenobiotic [cytosol] + H2O [cytosol] -> ADP [cytosol] + phosphate [cytosol] + a xenobiotic [extracellular]
   Genes: (bin_169_contig45_47110_48927_-) or (bin_169_contig72_30765_32513_+)

1017. ABC-type xenobiotic transporter (RXN-22383)
   ATP [cytosol] + a penicillin [cytosol] + H2O [cytosol] <-> ADP [cytosol] + a penicillin [extracellular] + phosphate [cytosol] + H+ [cytosol]
   Genes: (bin_169_contig45_47110_48927_-) or (bin_169_contig72_30765_32513_+)

1018. ABC-type xenobiotic transporter (RXN-22384)
   ATP [cytosol] + a macrolide antibiotic [cytosol] + H2O [cytosol] <-> ADP [cytosol] + a macrolide antibiotic [extracellular] + phosphate [cytosol] + H+ [cytosol]
   Genes: (bin_169_contig45_47110_48927_-) or (bin_169_contig72_30765_32513_+)

1019. xyloglucan XLLG oligosaccharide β-galactosidase (RXN-12400)
   XLLG xyloglucan oligosaccharide + 2 H2O -> XXXG xyloglucan oligosaccharide + 2 Galactose  (cytosol)
   Genes: (bin_169_contig27_64223_65830_-) or (bin_169_contig27_63772_64251_-) or (bin_169_contig27_63446_63679_-)

1020. RXN-14409
   aldehydo-D-galactose <-> Galactose  (cytosol)

1021. xyloglucan XLXG oligosaccharide β-galactosidase (RXN-12399)
   XLXG xyloglucan oligosaccharide + H2O -> XXXG xyloglucan oligosaccharide + Galactose  (cytosol)
   Genes: (bin_169_contig27_64223_65830_-) or (bin_169_contig27_63772_64251_-) or (bin_169_contig27_63446_63679_-)

1022. ABC-type xenobiotic transporter (RXN-20868)
   ATP [cytosol] + an oligomycin [cytosol] + H2O [cytosol] -> ADP [cytosol] + phosphate [cytosol] + an oligomycin [extracellular]
   Genes: (bin_169_contig45_47110_48927_-) or (bin_169_contig72_30765_32513_+)

1023. ABC-type xenobiotic transporter (TRANS-RXN-366)
   ATP [cytosol] + cefoperazone [cytosol] + H2O [cytosol] -> ADP [cytosol] + cefoperazone [extracellular] + phosphate [cytosol] + H+ [cytosol]
   Genes: (bin_169_contig45_47110_48927_-) or (bin_169_contig72_30765_32513_+)

1024. RXN-19765
   p-nitrophenyl-β-D-galactoside + H2O -> 4-nitrophenol + Galactose + H+  (cytosol)
   Genes: (bin_169_contig27_64223_65830_-) or (bin_169_contig27_63772_64251_-) or (bin_169_contig27_63446_63679_-)

1025. 3.2.1.23-RXN
   a β-D-galactoside + H2O -> a non galactosylated galactose acceptor + Galactose  (cytosol)
   Genes: (bin_169_contig27_64223_65830_-) or (bin_169_contig27_63772_64251_-) or (bin_169_contig27_63446_63679_-)

1026. xyloglucan XXLG oligosaccharide β-galactosidase (RXN-12398)
   XXLG xyloglucan oligosaccharide + H2O -> XXXG xyloglucan oligosaccharide + Galactose  (cytosol)
   Genes: (bin_169_contig27_64223_65830_-) or (bin_169_contig27_63772_64251_-) or (bin_169_contig27_63446_63679_-)

1027. RXN0-5253
   CO2 [extracellular] + H+ [extracellular] + 2 e- [cytosol] -> formate [extracellular]

1028. lipopolysaccharide core heptosyltransferase (RXN0-5122)
   ADP-L-glycero-β-D-manno-heptose + glucosyl-(heptosyl)2-Kdo2-lipid A-phosphate -> glucosyl-(heptosyl)3-Kdo2-lipid A-phosphate (E. coli) + ADP + H+  (cytosol)
   Genes: bin_169_contig6_55145_55441_-

1029. 23S rRNA (pseudouridine1915-N3)-methyltransferase (RXN-11592)
   S-adenosyl-L-methionine + a pseudouridine1915 in 23S rRNA -> S-adenosyl-L-homocysteine + an N3-methylpseudouridine1915 in 23S rRNA + H+  (cytosol)
   Genes: bin_169_contig7_35419_35889_+

1030. 16S rRNA (cytidine1402-2'-O)-methyltransferase (RXN-11637)
   S-adenosyl-L-methionine + a cytidine1402 in 16S rRNA -> S-adenosyl-L-homocysteine + a 2'-O-methylcytidine1402 in 16S rRNA + H+  (cytosol)
   Genes: bin_169_contig12_13129_13923_+

1031. N-methyl-L-amino-acid oxidase (RXN0-301)
   dioxygen + H2O + N-methyl-L-tryptophan -> hydrogen peroxide + formaldehyde + L-tryptophan  (cytosol)
   Genes: bin_169_contig72_153189_154304_-

1032. N-methyl-L-amino-acid oxidase (N-METHYL-L-AMINO-ACID-OXIDASE-RXN)
   an Nα-methyl L-amino acid + dioxygen + H2O -> an L-amino acid + formaldehyde + hydrogen peroxide  (cytosol)
   Genes: bin_169_contig72_153189_154304_-

1033. RXN-15710
   β-D-allopyranose <-> β-D-allofuranose  (cytosol)
   Genes: bin_169_contig78_8956_9435_-

1034. L-lactate dehydrogenase (RXN-7572)
   3-(imidazol-5-yl)lactate + NAD+ <-> 3-(imidazol-5-yl)pyruvate + NADH + H+  (cytosol)
   Genes: bin_169_contig27_53237_54427_+

1035. alpha-keto acid-omega-amidase (OMEGA-AMIDASE-RXN)
   a monoamide of a dicarboxylate + H2O -> a dicarboxylate + ammonium  (cytosol)
   Genes: bin_169_contig27_4251_5021_-

1036. RXN-20069
   succinamate + H2O -> succinate + ammonium  (cytosol)
   Genes: bin_169_contig27_4251_5021_-

1037. RXN-19544
   S-(6-hydroxy-4-methylhexan-4-yl)-L-cysteine + H2O -> 3-methyl-3-sulfanylhexan-1-ol + pyruvate + ammonium  (cytosol)
   Genes: (bin_169_contig43_36491_37402_-) or (bin_169_contig4_28000_28728_+) or (bin_169_contig3_5175_6194_+) or (bin_169_contig24_1_675_+) or (bin_169_contig4_28821_29033_+) or (bin_169_contig69_20340_21479_+)

1038. RXN-21417
   glutaramate + H2O -> glutarate + ammonium  (cytosol)
   Genes: bin_169_contig27_4251_5021_-

1039. RXN-8182
   glutarate semialdehyde + NADP+ + H2O <-> glutarate + NADPH + 2 H+  (cytosol)
   Genes: (bin_169_contig72_94657_96030_-) or (bin_169_contig2_39521_40960_-) or (bin_169_contig15_25665_26396_+) or (bin_169_contig64_40394_41851_-) or (bin_169_contig58_28446_29219_-) or (bin_169_contig68_69005_70381_+) or (bin_169_contig15_24964_25668_+)

1040. 2-Oxosuccinamate amidohydrolase (RXN-6562)
   2-oxosuccinamate + H2O -> oxaloacetate + ammonium  (cytosol)
   Genes: bin_169_contig27_4251_5021_-

1041. RXN-17847
   an L-phenylalanyl-[tRNAPhe] + an N-terminal arginyl-[protein] -> L-phenylalanyl-L-arginyl-[protein] + a tRNAPhe + H+  (cytosol)
   Genes: bin_169_contig72_1260_1838_-

1042. RXN-17848
   an L-phenylalanyl-[tRNAPhe] + an N-terminal L-lysyl-[protein] -> L-phenylalanyl-L-lysyl-[protein] + a tRNAPhe + H+  (cytosol)
   Genes: bin_169_contig72_1260_1838_-

1043. 16S rRNA (guanine527-N7)-methyltransferase (RXN-11578)
   S-adenosyl-L-methionine + a guanine527 in 16S rRNA -> S-adenosyl-L-homocysteine + an N7-methylguanine527 in 16S rRNA  (cytosol)
   Genes: bin_169_contig78_22967_23584_+

1044. 4-amino-4-deoxy-L-arabinose lipid A transferase (RXN-12366)
   4-amino-4-deoxy-α-L-arabinopyranosyl ditrans,octacis-undecaprenyl phosphate + lipid IVA (E. coli) -> lipid IIA + di-trans,octa-cis-undecaprenyl phosphate  (cytosol)
   Genes: (bin_169_contig43_75257_75925_+) or (bin_169_contig43_74946_75236_+) or (bin_169_contig43_75925_76605_+)

1045. RXN-16274
   a 1-palmitoyl-2-acyl-sn-glycero-3-phosphocholine + lipid IIA -> a 1-lysophosphatidylcholine + lipid IIB  (cytosol)
   Genes: (bin_169_contig22_339245_339802_-) or (bin_169_contig33_27506_28078_+)

1046. ADP-heptose-lipopolysaccharide heptosyltransferase (RXN0-5061)
   ADP-L-glycero-β-D-manno-heptose + α-Hep-(1→5)-[α-Kdo-(2→4)]-α-Kdo-(2→6)-lipid A (E. coli) -> α-Hep-(1→3)-α-Hep-(1→5)-[α-Kdo-(2→4)]-α-Kdo-(2→6)-lipid A (E. coli) + ADP + H+  (cytosol)
   Genes: (bin_169_contig6_64423_65385_+) or (bin_169_contig6_55145_55441_-) or (bin_169_contig6_63377_64420_+)

1047. 4-amino-4-deoxy-L-arabinose lipid A transferase (RXN-12367)
   4-amino-4-deoxy-α-L-arabinopyranosyl ditrans,octacis-undecaprenyl phosphate + α-Kdo-(2->4)-α-Kdo-(2->6)-lipid IVA (E. coli) -> 4'-α-L-Ara4N-α-Kdo-(2->4)-α-KDO-(2->6)-lipid IVA + di-trans,octa-cis-undecaprenyl phosphate  (cytosol)
   Genes: (bin_169_contig43_75257_75925_+) or (bin_169_contig43_74946_75236_+) or (bin_169_contig43_75925_76605_+)

1048. 2-Amino-4-hydroxy-6-(erythro-1,2,3-trihydroxypropyl) (4.2.3.12-RXN)
   7,8-dihydroneopterin 3'-triphosphate -> (6R)-6-pyruvoyl-5,6,7,8-tetrahydropterin + triphosphate + H+  (cytosol)
   Genes: bin_169_contig17_769_1128_-

1049. prepilin peptidase (3.4.23.43-RXN)
   a type IV prepilin + H2O -> a [protein] C-terminal glycine + an N-terminal L-phenylalanyl-[type IV prepilin]  (cytosol)
   Genes: bin_169_contig43_65984_66832_-

1050. ABC-type peptide transporter (3.6.3.43-RXN)
   an antigen peptide [cytosol] + H2O [cytosol] + ATP [cytosol] -> an antigen peptide [extracellular] + phosphate [cytosol] + ADP [cytosol] + H+ [cytosol]
   Genes: (bin_169_contig20_41_370_-) or (bin_169_contig26_3_2654_+)

1051. S-adenosyl-L-methionine:tRNA1Val (adenine37-N6)-methyltransferase (RXN-12480)
   S-adenosyl-L-methionine + adenine37 in tRNA1val -> S-adenosyl-L-homocysteine + an N6-methyladenine37 in tRNA1val + H+  (cytosol)
   Genes: bin_169_contig57_81838_82260_+

1052. L-2,4-diaminobutanoate carboxy-lyase (4.1.1.86-RXN)
   H+ + L-2,4-diaminobutanoate <-> propane-1,3-diamine + CO2  (cytosol)
   Genes: bin_169_contig43_62909_64375_-

1053. RXN66-1
   ethanol + hydrogen peroxide -> 2 H2O + acetaldehyde  (cytosol)
   Genes: (bin_169_contig22_53202_54260_+) or (bin_169_contig76_52745_53866_-) or (bin_169_contig27_2299_3363_+) or (bin_169_contig27_1166_2308_+) or (bin_169_contig76_52401_52754_-)

1054. beta-aspartyl dipeptidase (3.4.19.5-RXN)
   a [peptide] with N-terminal β aspartate + H2O -> L-aspartate + a peptide  (cytosol)
   Genes: bin_169_contig71_42652_43617_-

1055. RXN-21711
   N-β-aspartyl-L-arginine + H2O -> L-aspartate + L-arginine  (cytosol)
   Genes: bin_169_contig71_42652_43617_-

1056. RXN0-3241
   β-aspartyl dipeptide + H2O -> L-aspartate + a proteinogenic amino acid  (cytosol)
   Genes: bin_169_contig71_42652_43617_-

1057. 23S rRNA pseudouridine1911/1915/1917 synthase (RXN-11837)
   a 23S rRNA uridine1911/1915/1917 -> a pseudouridine1911/1915/1917 in 23S rRNA  (cytosol)
   Genes: bin_169_contig17_46574_47554_+

1058. D-Galactose 6-phosphate ketol-isomerase (LACTOSE-6-PHOSPHATE-ISOMERASE-RXN)
   D-galactopyranose 6-phosphate <-> D-tagatofuranose 6-phosphate  (cytosol)
   Genes: bin_169_contig76_18634_19269_+

1059. RXN-16992
   D-tagatofuranose 6-phosphate <-> keto-D-tagatose 6-phosphate  (cytosol)

1060. Magnesium (Mg+2) ABC transporter (ubtake, periplasm) (TRANS-RXN-250)
   ATP [cytosol] + Mg2+ [extracellular] + H2O [cytosol] -> ADP [cytosol] + Mg2+ [cytosol] + phosphate [cytosol] + H+ [cytosol]
   Genes: bin_169_contig57_37456_40134_+

1061. ATPase-coupled polar amino acid-transporter (3.6.3.21-RXN)
   H2O [cytosol] + a polar amino acid [extracellular] + ATP [cytosol] -> phosphate [cytosol] + a polar amino acid [cytosol] + ADP [cytosol]
   Genes: (bin_169_contig68_107828_107998_+) or (bin_169_contig2_20260_20709_-) or (bin_169_contig64_71599_72360_+) or (bin_169_contig63_30104_30898_+) or (bin_169_contig22_165399_166160_-) or (bin_169_contig42_3859_4572_-) or (bin_169_contig69_97240_97992_-) or (bin_169_contig68_47751_48350_+) or (bin_169_contig7_28642_29367_+) or (bin_169_contig67_22230_23003_-) or (bin_169_contig60_180437_180922_-) or (bin_169_contig33_34303_35073_+) or (bin_169_contig71_11069_11797_+) or (bin_169_contig5_22458_23045_+) or (bin_169_contig54_6890_8299_-)

1062. E. coli exonuclease V (RXN0-2605)
   a double stranded DNA + H2O -> a 5'-phosphooligonucleotide  (cytosol)
   Genes: (bin_169_contig77_5300_6244_-) or (bin_169_contig77_3408_5303_-) or (bin_169_contig53_2313_5693_-) or (bin_169_contig77_6241_7863_-)

1063. ATPase-coupled polar amino acid-transporter (ABC-4-RXN)
   ATP [cytosol] + L-arginine [extracellular] + H2O [cytosol] -> ADP [cytosol] + phosphate [cytosol] + L-arginine [cytosol] + H+ [cytosol]
   Genes: (bin_169_contig68_107828_107998_+) or (bin_169_contig2_20260_20709_-) or (bin_169_contig64_71599_72360_+) or (bin_169_contig63_30104_30898_+) or (bin_169_contig22_165399_166160_-) or (bin_169_contig42_3859_4572_-) or (bin_169_contig69_97240_97992_-) or (bin_169_contig68_47751_48350_+) or (bin_169_contig7_28642_29367_+) or (bin_169_contig67_22230_23003_-) or (bin_169_contig60_180437_180922_-) or (bin_169_contig33_34303_35073_+) or (bin_169_contig71_11069_11797_+) or (bin_169_contig5_22458_23045_+) or (bin_169_contig54_6890_8299_-)

1064. ATPase-coupled polar amino acid-transporter (ABC-12-RXN)
   ATP [cytosol] + L-glutamine [extracellular] + H2O [cytosol] -> ADP [cytosol] + phosphate [cytosol] + L-glutamine [cytosol] + H+ [cytosol]
   Genes: (bin_169_contig68_107828_107998_+) or (bin_169_contig2_20260_20709_-) or (bin_169_contig64_71599_72360_+) or (bin_169_contig63_30104_30898_+) or (bin_169_contig22_165399_166160_-) or (bin_169_contig42_3859_4572_-) or (bin_169_contig69_97240_97992_-) or (bin_169_contig68_47751_48350_+) or (bin_169_contig7_28642_29367_+) or (bin_169_contig67_22230_23003_-) or (bin_169_contig60_180437_180922_-) or (bin_169_contig33_34303_35073_+) or (bin_169_contig71_11069_11797_+) or (bin_169_contig5_22458_23045_+) or (bin_169_contig54_6890_8299_-)

1065. ATPase-coupled polar amino acid-transporter (ABC-13-RXN)
   ATP [cytosol] + L-glutamate [extracellular] + H2O [cytosol] -> ADP [cytosol] + phosphate [cytosol] + L-glutamate [cytosol] + H+ [cytosol]
   Genes: (bin_169_contig68_107828_107998_+) or (bin_169_contig2_20260_20709_-) or (bin_169_contig64_71599_72360_+) or (bin_169_contig63_30104_30898_+) or (bin_169_contig22_165399_166160_-) or (bin_169_contig42_3859_4572_-) or (bin_169_contig69_97240_97992_-) or (bin_169_contig68_47751_48350_+) or (bin_169_contig7_28642_29367_+) or (bin_169_contig67_22230_23003_-) or (bin_169_contig60_180437_180922_-) or (bin_169_contig33_34303_35073_+) or (bin_169_contig71_11069_11797_+) or (bin_169_contig5_22458_23045_+) or (bin_169_contig54_6890_8299_-)